Aliivibrio_salmonicida_A_A25_bc69__testmultiplegenomes_RAST_fbamodel_SEED_model (TheMEMOLab/SalmonMicrobialGenomeAtlas_SMGA): Glycerophospholipid metabolism
Organism: Aliivibrio salmonicida
5 reactions and 6 genes.
The model file names no subsystems; reactions are grouped by the subsystem or pathway that their identifiers have in BiGG, VMH, KEGG or MetaCyc, so a group may be only a fragment of its pathway.

reaction | equation | compartment | EC | gene rule | PMID
sn-Glycero-3-phosphocholine glycerophosphohydrolase | H2O + Glycerophosphocholine => H+ + Glycerol-3-phosphate + Choline | cytosol_0 | 3.1.4.2, 3.1.4.46 | Aliivibrio_salmonicida_A_A25_bc69__testmultiplegenomes.RAST.CDS.3468 | -
sn-Glycerol-3-phosphate:NADP+ 2-oxidoreductase | NADP + Glycerol-3-phosphate <=> NADPH + H+ + Glycerone-phosphate | cytosol_0 | 1.1.1.94 | Aliivibrio_salmonicida_A_A25_bc69__testmultiplegenomes.RAST.CDS.2631 | -
sn-Glycerol-3-phosphate:NAD+ 2-oxidoreductase | NAD + Glycerol-3-phosphate <=> NADH + H+ + Glycerone-phosphate | cytosol_0 | 1.1.1.8, 1.1.1.94 | Aliivibrio_salmonicida_A_A25_bc69__testmultiplegenomes.RAST.CDS.2631 | -
sn-Glycerol-3-phosphate:(acceptor) 2-oxidoreductase | FAD + H+ + Glycerol-3-phosphate <=> Glycerone-phosphate + FADH2 | cytosol_0 | 1.1.5.3, 1.1.99.5 | Aliivibrio_salmonicida_A_A25_bc69__testmultiplegenomes.RAST.CDS.3406 or Aliivibrio_salmonicida_A_A25_bc69__testmultiplegenomes.RAST.CDS.3407 or (Aliivibrio_salmonicida_A_A25_bc69__testmultiplegenomes.RAST.CDS.3414 or Aliivibrio_salmonicida_A_A25_bc69__testmultiplegenomes.RAST.CDS.3413) | -
sn-Glycero-3-phosphoethanolamine glycerophosphohydrolase | H2O + Glycerophosphoethanolamine => H+ + Glycerol-3-phosphate + Aminoethanol | cytosol_0 | 3.1.4.2, 3.1.4.46 | Aliivibrio_salmonicida_A_A25_bc69__testmultiplegenomes.RAST.CDS.3468 | -